MetaCyc:3,8-divinyl-chlorophyllide a biosynthesis I (aerobic, light-dependent) in Arabidopsis thaliana
Subsystem of Model Exported from COBRA Toolbox (emilpaulitz/PCM), a genome-scale metabolic model of Arabidopsis thaliana. It holds 3 reactions and 4 genes.

1. uroporphyrinogen III decarboxylase d0 (UPPD_h), EC 4.1.1.37
   4 H+, proton + Uroporphyrinogen_III → 4 CO2, carbon dioxide + Coproporphyrinogen_III  (chloroplast)
   Genes: LOC103702113 or LOC103718538

2. coproporphyrinogen III oxidase d0 (CPPGO_h), EC 1.3.3.3
   O2, oxygen + 2 H+, proton + Coproporphyrinogen_III → 2 H2O, water + 2 CO2, carbon dioxide + Protoporphyrinogen_IX  (chloroplast)
   Genes: LOC103716185

3. protoporphyrinogen-IX:oxygen oxidoreductase (R03222), EC 1.3.3.4
   3 O2, oxygen + Protoporphyrinogen_IX → 3 Hydrogen peroxide + Protoporphyrin  (chloroplast)
   Genes: LOC103714721

Genes: LOC103714721, LOC103702113, LOC103718538, LOC103716185